AGORA2 Escherichia coli O157 H7 str EC4045: Glyoxylate and dicarboxylate metabolism
Organism: Escherichia coli O157 H7 str EC4045
13 reactions and 20 genes.

1. Formate Dehydrogenase (FDH), EC 1.2.1.2
   Formate + NAD+ -> CO2 + NADH  (cytosol)
   Genes: ECH7EC4045_RS04430 or (ECH7EC4045_RS0228385 or ECH7EC4045_RS0228380) or ECH7EC4045_RS04435 or ECH7EC4045_RS04315 or ECH7EC4045_RS0226500 or ECH7EC4045_RS15530 or ECH7EC4045_RS15525 or ECH7EC4045_RS15520

2. Glycolaldehyde dehydrogenase (GCALDDr), EC 1.2.1.21
   glycolaldehyde + H2O + NAD+ <-> glycolate + 2 H+ + NADH  (cytosol)
   Genes: ECH7EC4045_RS04655

3. Glyoxylate synthase, reversible (GLXS), EC 2.3.3.9
   CoA + H+ + L-malate <-> Acetyl-CoA + glyoxylate + H2O  (cytosol)
   Genes: 444448.5.2252_44.peg

4. glyoxalate carboligase (GLXCL), EC 4.1.1.47
   2 glyoxylate + H+ -> 2-Hydroxy-3-oxopropanoate + CO2  (cytosol)
   Genes: ECH7EC4045_RS10460

5. hydroxypyruvate isomerase (HPYRI), EC 5.3.1.22
   3-hydroxypyruvate <-> 2-Hydroxy-3-oxopropanoate  (cytosol)
   Genes: ECH7EC4045_RS10455

6. tartronate semialdehyde reductase irreversible (TRSAR)
   2-Hydroxy-3-oxopropanoate + H+ + NADH -> D-glycerate + NAD+  (cytosol)
   Genes: ECH7EC4045_RS10450 or ECH7EC4045_RS19470

7. tartronate semialdehyde reductase, NADP (TRSARry), EC 1.1.1.60
   2-Hydroxy-3-oxopropanoate + H+ + NADPH <-> D-glycerate + NADP+  (cytosol)
   Genes: ECH7EC4045_RS10450 or ECH7EC4045_RS19470

8. lacaldehyde reductase (S-propane-1,2-diol forming) (LCARS), EC 1.1.1.77
   H+ + (S)-lactaldehyde + NADH <-> (S)-propane-1,2-diol + NAD+  (cytosol)
   Genes: ECH7EC4045_RS21055

9. Phosphoglycolate Phosphatase (PGLYCP), EC 3.1.3.18
   2-phosphonatoglycolate(3-) + H2O -> glycolate + phosphate  (cytosol)
   Genes: ECH7EC4045_RS18360

10. (R,R)-tartrate carboxy-lyase (D-glycerate-forming), irreversible (TARCGLYLi)
   H+ + L-tartrate -> CO2 + D-glycerate  (cytosol)
   Genes: ECH7EC4045_RS02765 and ECH7EC4045_RS02765

11. L(+)-tartrate dehydratase (TARTD), EC 4.2.1.32
   L-tartrate -> H2O + Oxaloacetate  (cytosol)
   Genes: ECH7EC4045_RS19765 or ECH7EC4045_RS19770

12. tartrate dehydrogenase (TARTRDH), EC 1.1.1.93
   NAD+ + L-tartrate <-> H+ + NADH + Oxaloglycolate  (cytosol)
   Genes: ECH7EC4045_RS02765 and ECH7EC4045_RS02765

13. meso-Tartaric acid:NAD+ oxidoreductase (TARTRDH2), EC 1.1.1.93
   NAD+ + meso-Tartrate <-> H+ + NADH + Oxaloglycolate  (cytosol)
   Genes: ECH7EC4045_RS02765 and ECH7EC4045_RS02765